AGORA2 Cutibacterium acnes HL072PA1: Arginine and proline metabolism
Organism: Cutibacterium acnes HL072PA1
27 reactions and 32 genes.

- 1-Pyrroline-4-hydroxy-2-carboxylate + Water + proton ⇌ 2,5-Dioxopentanoate + Ammonium in the cytosol. 1-Pyrroline-4-hydroxy-2-carboxylate aminohydrolase (decyclizing) (EC 3.5.4.22), encoded by WP_002514517.1 or HMPREF9572_RS10585.
- 5-Deoxyadenosine + Water → 5-deoxyribose + Adenine in the cytosol. 5-deoxyadenosine nuclosidase, no gene assigned.
- N-acetyl-L-glutamate(2-) + ATP → N-acetyl-L-gamma-glutamyl phosphate(3-) + ADP in the cytosol. acetylglutamate kinase (EC 2.7.2.8), encoded by 765074.3.1762_19_1.peg.
- N(2)-acetyl-L-ornithine + 2-Oxoglutarate ⇌ 2-acetamido-5-oxopentanoate + L-glutamate in the cytosol. acetylornithine transaminase (EC 2.6.1.11), encoded by 765074.3.1763_7.peg.
- ATP + L-glutamate → ADP + L-Glutamate 5-phosphate in the cytosol. glutamate 5-kinase (EC 2.7.2.11), encoded by 765074.3.1224.peg.
- L-Glutamate 5-phosphate + proton + Nicotinamide adenine dinucleotide phosphate - reduced ⇌ L-Glutamate 5-semialdehyde + Nicotinamide adenine dinucleotide phosphate + hydrogenphosphate in the cytosol. Glutamate-5-semialdehyde dehydrogenase, reversible (EC 1.2.1.41), encoded by 765074.3.1225.peg.
- 2-Oxocarboxylate + Ornithine ⇌ L-Glutamate 5-semialdehyde + proton + L-2-Amino acid in the cytosol. L-Ornithine:2-oxo-acid aminotransferase, encoded by WP_002515121.1.
- 2-Oxoglutarate + Ornithine ⇌ 3,4-Dihydro-2H-Pyrrole-2-carboxylate + L-glutamate + Water + proton in the cytosol. L-ornithine:2-oxoglutarate aminotransferase, encoded by WP_002515121.1.
- S-Adenosyl-L-methionine + proton → S-Adenosylmethioninamine + Carbon dioxide in the cytosol. Adenosylmethionine Decarboxylase (EC 4.1.1.50), no gene assigned.
- Allophanate + Water + 3 proton → 2 Carbon dioxide + 2 Ammonium in the cytosol. allophanate hydrolase (EC 3.5.1.54), encoded by (WP_002517224.1 or WP_002517154.1) or (HMPREF9572_RS01265 and HMPREF9572_RS01270).
- 4-Aminobutanoate + L-arginine ⇌ 4-Guanidinobutanoate + Ornithine in the cytosol. L-Arginine:glycine amidinotransferase, encoded by WP_002516734.1 or HMPREF9572_RS00510.
- Ornithine → Ammonium + L-proline in the cytosol. ornithine cyclodeaminase (EC 4.3.1.12), encoded by 765074.3.1689.peg.
- Nicotinamide adenine dinucleotide phosphate + L-proline ⇌ 1-Pyrroline-5-carboxylate + 2 proton + Nicotinamide adenine dinucleotide phosphate - reduced in the cytosol. L-ProlineNADP+ 5-oxidoreductase (EC 1.5.1.2), encoded by WP_002517123.1 or HMPREF9572_RS01115.
- Nicotinamide adenine dinucleotide + L-proline → 1-Pyrroline-5-carboxylate + 2 proton + Nicotinamide adenine dinucleotide - reduced in the cytosol. L-ProlineNAD+ 5-Oxidoreductase (EC 1.5.1.2, 1.5.99.8), encoded by WP_002517123.1 or HMPREF9572_RS01115.
- Flavin adenine dinucleotide oxidized + L-proline → 1-Pyrroline-5-carboxylate + Flavin adenine dinucleotide reduced + proton in the cytosol. Proline Dehydrogenase (EC 1.5.-.-, 1.5.99.8), encoded by HMPREF9572_RS06880 or HMPREF9572_RS01130.
- 2-Oxoglutarate + Ornithine → L-Glutamate 5-semialdehyde + L-glutamate in the cytosol. ornithine transaminase (EC 2.6.1.13), encoded by WP_002515121.1.
- L-arginine + Water → L-citrulline + Ammonium in the cytosol. Arginine deiminase (EC 3.5.3.6), encoded by (WP_002515158.1 or HMPREF9572_RS07070) or (HMPREF9572_RS07070 or WP_002515158.1).
- ATP + Carbon dioxide + Ammonium ⇌ ADP + Carbamoyl phosphate + 2 proton in the cytosol. Carbamate kinase (EC 2.7.2.2), encoded by HMPREF9572_RS07060 or WP_002515151.1.
- N(2)-acetyl-L-ornithine + Carbamoyl phosphate → N-Acetyl-L-citrulline + hydrogenphosphate in the cytosol. N-acetylornithine carbamoyltransferase (EC 2.1.3.9), encoded by WP_002515762.1 or HMPREF9572_RS02815.
- creatinine + Water + proton ⇌ N-Methylhydantoin + Ammonium in the cytosol. Creatinine iminohydrolase, encoded by HMPREF9572_RS10575.
- 2-Oxoglutarate + erythro-4-hydroxy-L-glutamate(1-) → 4-hydroxy-2-oxoglutarate(2-) + L-glutamate in the cytosol. L-Erythro-4-Hydroxyglutamate:2-Oxoglutarate Aminotransferase (EC 2.6.1.1), encoded by HMPREF9572_RS12540 or HMPREF9572_RS05580.
- 4-hydroxy-2-oxoglutarate(2-) ⇌ glyoxylate + Pyruvate in the cytosol. 2-dehydro-3-deoxy-phosphogluconate aldolase (EC 4.1.2.14), encoded by (HMPREF9572_RS00870 and HMPREF9572_RS00870) or HMPREF9572_RS00870.
- gamma-glutamyl-gamma-butyraldehyde + Water + Nicotinamide adenine dinucleotide phosphate ⇌ gamma-glutamyl-gamma aminobutyric acid + 2 proton + Nicotinamide adenine dinucleotide phosphate - reduced in the cytosol. gamma-glutamyl-gamma aminobutyric acid dehydrogenase (EC 1.2.1.-), encoded by HMPREF9572_RS01120 or WP_011183651.1.
- gamma-glutamyl-gamma-butyraldehyde + Water + Nicotinamide adenine dinucleotide ⇌ gamma-glutamyl-gamma aminobutyric acid + 2 proton + Nicotinamide adenine dinucleotide - reduced in the cytosol. Gamma-glutamyl-gamma aminobutyric acid dehydrogenase, NAD (EC 1.2.1.-), encoded by WP_011183651.1 or HMPREF9572_RS01120.
- 5-Methylthioadenosine + Water → 5-Methylthio-D-ribose + Adenine in the cytosol. methylthioadenosine nucleosidase (EC 3.2.2.16), encoded by HMPREF9572_RS04505 and (HMPREF9572_RS04505 or WP_002518978.1).
- trans-4-hydroxy-L-proline + Flavin adenine dinucleotide oxidized ⇌ L-1-Pyrroline-3-hydroxy-5-carboxylate + Flavin adenine dinucleotide reduced + proton in the cytosol. Proline dehydrogenase (trans-4-Hydroxy-L-proline) (EC 1.5.99.8), encoded by HMPREF9572_RS01130 or HMPREF9572_RS06880.
- 2 Water + 2 proton + N2-Succinyl-L-arginine → Carbon dioxide + 2 Ammonium + N2-Succinyl-L-ornithine in the cytosol. Succinylarginine dihydrolase (EC 2.6.1.69), encoded by HMPREF9572_RS07070 or WP_002515158.1.